AGORA2 Lachnoclostridium nov ERR2230151: Peptide metabolism
Organism: Lachnoclostridium nov ERR2230151
18 reactions and 4 genes.
Reactions are grouped by the subsystem they have in other AGORA2 strains.

1. Hydrolysis of L-alanyl-L-aspartate, EC 3.4.11.23
   L-alanyl-L-aspartate + H2O ⇌ L-alanine + L-aspartate  (cytoplasm)
   Genes: ERR2230151.contigs.RAST.CDS.3373 or ERR2230151.contigs.RAST.CDS.2004 or ERR2230151.contigs.RAST.CDS.2708 or ERR2230151.contigs.RAST.CDS.2700

2. Hydrolysis of L-alanyl-L-glutamine, EC 3.4.11.23
   L-alanyl-L-glutamine + H2O ⇌ L-alanine + L-glutamine  (cytoplasm)
   Genes: ERR2230151.contigs.RAST.CDS.2004 or ERR2230151.contigs.RAST.CDS.3373 or ERR2230151.contigs.RAST.CDS.2700 or ERR2230151.contigs.RAST.CDS.2708

3. Hydrolysis of L-alanyl-L-glutamate, EC 3.4.11.23
   L-alanyl-L-glutamate + H2O ⇌ L-alanine + L-glutamate  (cytoplasm)
   Genes: ERR2230151.contigs.RAST.CDS.3373 or ERR2230151.contigs.RAST.CDS.2004 or ERR2230151.contigs.RAST.CDS.2708 or ERR2230151.contigs.RAST.CDS.2700

4. Hydrolysis of L-alanylglycine, EC 3.4.11.23
   L-alanylglycine + H2O ⇌ L-alanine + Glycine  (cytoplasm)
   Genes: ERR2230151.contigs.RAST.CDS.3373 or ERR2230151.contigs.RAST.CDS.2004 or ERR2230151.contigs.RAST.CDS.2700 or ERR2230151.contigs.RAST.CDS.2708

5. Hydrolysis of L-alanyl-L-histidine, EC 3.4.11.23
   L-alanyl-L-histidine + H2O ⇌ L-alanine + L-histidine  (cytoplasm)
   Genes: ERR2230151.contigs.RAST.CDS.3373 or ERR2230151.contigs.RAST.CDS.2004 or ERR2230151.contigs.RAST.CDS.2700 or ERR2230151.contigs.RAST.CDS.2708

6. Hydrolysis of L-alanyl-L-leucine, EC 3.4.11.23
   L-alanyl-L-leucine + H2O ⇌ L-alanine + L-leucine  (cytoplasm)
   Genes: ERR2230151.contigs.RAST.CDS.2004 or ERR2230151.contigs.RAST.CDS.3373 or ERR2230151.contigs.RAST.CDS.2708 or ERR2230151.contigs.RAST.CDS.2700

7. Hydrolysis of L-alanyl-L-threonine, EC 3.4.11.23
   L-alanyl-L-threonine + H2O ⇌ L-alanine + L-threonine  (cytoplasm)
   Genes: ERR2230151.contigs.RAST.CDS.2004 or ERR2230151.contigs.RAST.CDS.3373 or ERR2230151.contigs.RAST.CDS.2700 or ERR2230151.contigs.RAST.CDS.2708

8. Hydrolysis of L-methionyl-L-alanine, EC 3.4.11.23
   H2O + L-methionyl-L-alanine ⇌ L-alanine + L-methionine  (cytoplasm)
   Genes: ERR2230151.contigs.RAST.CDS.3373 or ERR2230151.contigs.RAST.CDS.2004 or ERR2230151.contigs.RAST.CDS.2700 or ERR2230151.contigs.RAST.CDS.2708

9. Hydrolysis of Glycyl-L-methionine, EC 3.4.11.23
   Glycyl-L-methionine + H2O ⇌ Glycine + L-methionine  (cytoplasm)
   Genes: ERR2230151.contigs.RAST.CDS.3373 or ERR2230151.contigs.RAST.CDS.2004 or ERR2230151.contigs.RAST.CDS.2708 or ERR2230151.contigs.RAST.CDS.2700

10. Hydrolysis of Glycyl-L-asparagine, EC 3.4.11.23
   Glycyl-L-asparagine + H2O ⇌ L-asparagine + Glycine  (cytoplasm)
   Genes: ERR2230151.contigs.RAST.CDS.3373 or ERR2230151.contigs.RAST.CDS.2004 or ERR2230151.contigs.RAST.CDS.2708 or ERR2230151.contigs.RAST.CDS.2700

11. Hydrolysis of Glycyl-L-aspartate, EC 3.4.11.23
   Glycyl-L-aspartate + H2O ⇌ L-aspartate + Glycine  (cytoplasm)
   Genes: ERR2230151.contigs.RAST.CDS.2004 or ERR2230151.contigs.RAST.CDS.3373 or ERR2230151.contigs.RAST.CDS.2700 or ERR2230151.contigs.RAST.CDS.2708

12. Hydrolysis of Glycyl-L-glutamine, EC 3.4.11.23
   Glycyl-L-glutamine + H2O ⇌ L-glutamine + Glycine  (cytoplasm)
   Genes: ERR2230151.contigs.RAST.CDS.2004 or ERR2230151.contigs.RAST.CDS.3373 or ERR2230151.contigs.RAST.CDS.2708 or ERR2230151.contigs.RAST.CDS.2700

13. Hydrolysis of Glycyl-L-glutamate, EC 3.4.11.23
   Glycyl-L-glutamate + H2O ⇌ L-glutamate + Glycine  (cytoplasm)
   Genes: ERR2230151.contigs.RAST.CDS.2004 or ERR2230151.contigs.RAST.CDS.3373 or ERR2230151.contigs.RAST.CDS.2700 or ERR2230151.contigs.RAST.CDS.2708

14. Hydrolysis of Glycylleucine, EC 3.4.11.2
   Glycylleucine + H2O ⇌ Glycine + L-leucine  (cytoplasm)
   Genes: ERR2230151.contigs.RAST.CDS.2004 or ERR2230151.contigs.RAST.CDS.3373 or ERR2230151.contigs.RAST.CDS.2700 or ERR2230151.contigs.RAST.CDS.2708

15. Hydrolysis of Glycylphenylalanine, EC 3.4.11.2
   Glycylphenylalanine + H2O ⇌ Glycine + L-phenylalanine  (cytoplasm)
   Genes: ERR2230151.contigs.RAST.CDS.2004 or ERR2230151.contigs.RAST.CDS.3373 or ERR2230151.contigs.RAST.CDS.2708 or ERR2230151.contigs.RAST.CDS.2700

16. Hydrolysis of Prolylglycine, EC 3.4.13.18
   Glycylproline + H2O ⇌ Glycine + L-proline  (cytoplasm)
   Genes: ERR2230151.contigs.RAST.CDS.3373 or ERR2230151.contigs.RAST.CDS.2004 or ERR2230151.contigs.RAST.CDS.2700 or ERR2230151.contigs.RAST.CDS.2708

17. Hydrolysis of Glycyl-L-tyrosine, EC 3.4.11.23
   Glycyl-L-tyrosine + H2O ⇌ Glycine + L-tyrosine  (cytoplasm)
   Genes: ERR2230151.contigs.RAST.CDS.3373 or ERR2230151.contigs.RAST.CDS.2004 or ERR2230151.contigs.RAST.CDS.2708 or ERR2230151.contigs.RAST.CDS.2700

18. Gly-Cys aminopeptidase
   Gly-Cys + H2O → L-cysteine + Glycine  (cytoplasm)
   Genes: ERR2230151.contigs.RAST.CDS.3373 or ERR2230151.contigs.RAST.CDS.2004 or ERR2230151.contigs.RAST.CDS.2700 or ERR2230151.contigs.RAST.CDS.2708

Genes: ERR2230151.contigs.RAST.CDS.3373, ERR2230151.contigs.RAST.CDS.2004, ERR2230151.contigs.RAST.CDS.2708, ERR2230151.contigs.RAST.CDS.2700